Path2Models BMID000000142057: Benzoxazinoid biosynthesis
Organism: Propionibacterium acnes 6609
1 reaction and 1 gene.
The model assigns no subsystems; reactions are grouped by the KEGG pathway of their KEGG reaction, so a group may be only a fragment of its pathway. Arrows are two-way because the pipeline did not curate directions.

- indole + D-glyceraldehyde 3-phosphate <=> (1S,2R)-1-C-(indol-3-yl)glycerol 3-phosphate(2-) in the intracellular. (1S,2R)-1-C-(indol-3-yl)glycerol 3-phosphate D-glyceraldehyde-3-phosphate-lyase (EC 4.1.2.8, 4.2.1.20), encoded by TIB1ST10_05810. KEGG R02340.